purine nucleobases degradation I (anaerobic) in an organism or community that the file does not name
Subsystem of ecoli_k12 (kshitijtandon/fisabio-gapseq-workshop), a genome-scale metabolic model of an organism or community that the file does not name. It holds 8 reactions and 11 genes.

- ATP + Acetate ⇌ ADP + Acetylphosphate in the cytosol. ATP:acetate phosphotransferase (EC 2.7.2.15, 2.7.2.1), encoded by NP_416799.1 or NP_416956.1 or NP_417585.2.
- H2O + H+ + Guanine → NH3 + XAN in the cytosol. Guanine aminohydrolase (EC 3.5.4.3), encoded by NP_417359.1.
- H2O + NAD + HYXN ⇌ H+ + NADH + XAN in the cytosol. hypoxanthine:NAD+ oxidoreductase (EC 1.17.1.4, 1.1.1.204), encoded by (NP_414818.1 or NP_417342.1 or NP_417357.1) and NP_414819.1 and NP_417344.1.
- 2 H+ + 5-Formiminotetrahydrofolate → NH3 + 5-10-Methenyltetrahydrofolate in the cytosol. 5-Formiminotetrahydrofolate ammonia-lyase (cyclizing) (EC 4.3.1.4), no gene assigned.
- H2O + 5-10-Methenyltetrahydrofolate ⇌ H+ + 10-Formyltetrahydrofolate in the cytosol. 5,10-Methenyltetrahydrofolate 5-hydrolase(decyclizing) (EC 3.5.4.9), encoded by NP_415062.1.
- H2O + 10-Formyltetrahydrofolate → H+ + Formate + Tetrahydrofolate in the cytosol. 10-Formyltetrahydrofolate amidohydrolase (EC 3.5.1.10), encoded by NP_415748.1.
- Glycine + 5-Formiminotetrahydrofolate ⇌ Tetrahydrofolate + Formiminoglycine in the cytosol. 5-Formiminotetrahydrofolate:glycine N-formiminotransferase (EC 2.1.2.4), no gene assigned.
- H2O + Aminoimidazole ⇌ H+ + NH3 + Imidazolone in the cytosol. 4-aminoimidazole aminohydrolase (EC 3.5.4.8), no gene assigned.

Genes: NP_416799.1, NP_416956.1, NP_417585.2, NP_415748.1, NP_415062.1, NP_417359.1, NP_414818.1, NP_417342.1, NP_417357.1, NP_414819.1, NP_417344.1